A KEGG organism pathway
Organism: Listeria monocytogenes SLCC2755 (serotype 1/2b) (Prokaryotes > Bacteria > Bacilli > Listeria)
The steps and any description are KEGG's general ones. This genome's genes are matched to them by orthology.

## Reaction sequence 1
1) L-Aspartate => 4-Phospho-L-aspartate. ATP + L-Aspartate <=> ADP + 4-Phospho-L-aspartate (R00480, EC 2.7.2.4). Catalysed by aspartate kinase: dapG (LMOSLCC2755_1441), LMOSLCC2755_1227, LMOSLCC2755_2379.
2) 4-Phospho-L-aspartate => L-Aspartate 4-semialdehyde. L-Aspartate 4-semialdehyde + Orthophosphate + NADP+ <=> 4-Phospho-L-aspartate + NADPH + H+ (R02291, EC 1.2.1.11). Catalysed by aspartate-semialdehyde dehydrogenase: asd (LMOSLCC2755_1442).
3) L-Aspartate 4-semialdehyde => (2S,4S)-4-Hydroxy-2,3,4,5-tetrahydrodipicolinate. L-Aspartate 4-semialdehyde + Pyruvate <=> (2S,4S)-4-Hydroxy-2,3,4,5-tetrahydrodipicolinate + H2O (R10147, EC 4.3.3.7). Catalysed by 4-hydroxy-tetrahydrodipicolinate synthase: dapA (LMOSLCC2755_1440).
4) (2S,4S)-4-Hydroxy-2,3,4,5-tetrahydrodipicolinate => 2,3,4,5-Tetrahydrodipicolinate. 2,3,4,5-Tetrahydrodipicolinate + NAD+ + H2O <=> (2S,4S)-4-Hydroxy-2,3,4,5-tetrahydrodipicolinate + NADH + H+ (R04198, EC 1.17.1.8). Catalysed by 4-hydroxy-tetrahydrodipicolinate reductase: dapB (LMOSLCC2755_1967). Alternatively: 2,3,4,5-Tetrahydrodipicolinate + NADP+ + H2O <=> (2S,4S)-4-Hydroxy-2,3,4,5-tetrahydrodipicolinate + NADPH + H+ (R04199, EC 1.17.1.8). Catalysed by 4-hydroxy-tetrahydrodipicolinate reductase: dapB.
5) 2,3,4,5-Tetrahydrodipicolinate => N-Acetyl-L-2-amino-6-oxopimelate. 2,3,4,5-Tetrahydrodipicolinate + Acetyl-CoA + H2O <=> N-Acetyl-L-2-amino-6-oxopimelate + CoA (R04364, EC 2.3.1.89). Catalysed by tetrahydrodipicolinate N-acetyltransferase: LMOSLCC2755_1013.
6) N-Acetyl-L-2-amino-6-oxopimelate => N6-Acetyl-LL-2,6-diaminoheptanedioate. N6-Acetyl-LL-2,6-diaminoheptanedioate + 2-Oxoglutarate <=> N-Acetyl-L-2-amino-6-oxopimelate + L-Glutamate (R04467, EC 2.6.1.-). Catalysed by aminotransferase: LMOSLCC2755_1008.
7) N6-Acetyl-LL-2,6-diaminoheptanedioate <=> LL-2,6-Diaminoheptanedioate. N6-Acetyl-LL-2,6-diaminoheptanedioate + H2O <=> Acetate + LL-2,6-Diaminoheptanedioate (R02733, EC 3.5.1.47). Catalysed by N-acetyldiaminopimelate deacetylase: LMOSLCC2755_1014.
8) LL-2,6-Diaminoheptanedioate <=> meso-2,6-Diaminoheptanedioate (R02735, EC 5.1.1.7). Catalysed by diaminopimelate epimerase: dapF (LMOSLCC2755_2071).
9) meso-2,6-Diaminoheptanedioate => L-Lysine. meso-2,6-Diaminoheptanedioate <=> L-Lysine + CO2 (R00451, EC 4.1.1.20). Catalysed by diaminopimelate decarboxylase: lysA (LMOSLCC2755_2012).

## Reaction sequence 2 (genes listed for only part of it)
1) L-Aspartate => 4-Phospho-L-aspartate. Reaction R00480 (dapG, LMOSLCC2755_1227, LMOSLCC2755_2379), as in step 1 of reaction sequence 1.
2) 4-Phospho-L-aspartate => L-Aspartate 4-semialdehyde. Reaction R02291 (asd), as in step 2 of reaction sequence 1.
3) L-Aspartate 4-semialdehyde => (2S,4S)-4-Hydroxy-2,3,4,5-tetrahydrodipicolinate. Reaction R10147 (dapA), as in step 3 of reaction sequence 1.
4) (2S,4S)-4-Hydroxy-2,3,4,5-tetrahydrodipicolinate => 2,3,4,5-Tetrahydrodipicolinate. Reaction R04198 (dapB), as in step 4 of reaction sequence 1. Alternatively: Reaction R04199 (dapB), as in step 4 of reaction sequence 1.
5) 2,3,4,5-Tetrahydrodipicolinate => N-Succinyl-2-L-amino-6-oxoheptanedioate. Reaction R04365. No gene is listed for this step.
6) N-Succinyl-2-L-amino-6-oxoheptanedioate <=> N-Succinyl-LL-2,6-diaminoheptanedioate. N-Succinyl-LL-2,6-diaminoheptanedioate + 2-Oxoglutarate <=> N-Succinyl-2-L-amino-6-oxoheptanedioate + L-Glutamate (R04475, EC 2.6.1.17). Catalysed by acetylornithine/N-succinyldiaminopimelate aminotransferase: argD (LMOSLCC2755_1597).
7) N-Succinyl-LL-2,6-diaminoheptanedioate => LL-2,6-Diaminoheptanedioate. N-Succinyl-LL-2,6-diaminoheptanedioate + H2O <=> Succinate + LL-2,6-Diaminoheptanedioate (R02734, EC 3.5.1.18). Catalysed by succinyl-diaminopimelate desuccinylase: pepV (LMOSLCC2755_1630), dapE (LMOSLCC2755_0269).
8) LL-2,6-Diaminoheptanedioate <=> meso-2,6-Diaminoheptanedioate. Reaction R02735 (dapF), as in step 8 of reaction sequence 1.
9) meso-2,6-Diaminoheptanedioate => L-Lysine. Reaction R00451 (lysA), as in step 9 of reaction sequence 1.

## Further reactions
- meso-2,6-Diaminoheptanedioate => UDP-N-acetylmuramoyl-L-alanyl-gamma-D-glutamyl-meso-2,6-diaminopimelate. ATP + UDP-N-acetylmuramoyl-L-alanyl-D-glutamate + meso-2,6-Diaminoheptanedioate <=> ADP + Orthophosphate + UDP-N-acetylmuramoyl-L-alanyl-gamma-D-glutamyl-meso-2,6-diaminopimelate (R02788, EC 6.3.2.13). Catalysed by UDP-N-acetylmuramoyl-L-alanyl-D-glutamate--2,6-diaminopimelate ligase: murE (LMOSLCC2755_2100).
- UDP-N-acetylmuramoyl-L-alanyl-gamma-D-glutamyl-meso-2,6-diaminopimelate => UDP-N-acetylmuramoyl-L-alanyl-D-glutamyl-6-carboxy-L-lysyl-D-alanyl-D-alanine. ATP + UDP-N-acetylmuramoyl-L-alanyl-gamma-D-glutamyl-meso-2,6-diaminopimelate + D-Alanyl-D-alanine <=> ADP + Orthophosphate + UDP-N-acetylmuramoyl-L-alanyl-D-glutamyl-6-carboxy-L-lysyl-D-alanyl-D-alanine (R04617, EC 6.3.2.10). Catalysed by UDP-N-acetylmuramoyl-tripeptide--D-alanyl-D-alanine ligase: murF (LMOSLCC2755_0854).
- L-Homoserine <=> L-Aspartate 4-semialdehyde. L-Homoserine + NAD+ <=> L-Aspartate 4-semialdehyde + NADH + H+ (R01773, EC 1.1.1.3). Catalysed by homoserine dehydrogenase: hom (LMOSLCC2755_2553).
- L-Homoserine <=> L-Aspartate 4-semialdehyde. L-Homoserine + NADP+ <=> L-Aspartate 4-semialdehyde + NADPH + H+ (R01775, EC 1.1.1.3). Catalysed by homoserine dehydrogenase: hom.

The pathway described above: Lysine biosynthesis - Listeria monocytogenes SLCC2755 (serotype 1/2b)
KEGG pathway lmw00300
Class: Metabolism > Amino acid metabolism

## Modules complete in this genome
- Lysine biosynthesis, acetyl-DAP pathway, aspartate => lysine (M00525)
